De Novo Triacylglycerol Biosynthesis TG(14:0/20:5(5Z,8Z,11Z,14Z,17Z)/20:2(11Z,14Z)) (SMP0159124, PW160793)

Organism: Bos taurus
Category: Metabolite Pathway / Metabolic
Propagated by homology from SMP0032503

Description
A triglyceride (TG, triacylglycerol, TAG, or triacylglyceride) is an ester derived from glycerol and three fatty acids. Triglycerides are the main constituents of body fat in humans and other animals, as well as vegetable fat. They are also present in the blood to enable the bidirectional transference of adipose fat and blood glucose from the liver, and are a major component of human skin oils. (Wikipedia) De novo biosynthesis of triglycerides is also known as the phosphatidic acid pathway, and it is mainly associated with the liver and adipose tissue. All membrane-localized enzymes are coloured dark green in the image. First, dihydroxyacetone phosphate (or glycerone phosphate) from glycolysis is used by the cytosolic enzyme glycerol-3-phosphate dehydrogenase [NAD(+)] to synthesize sn-glycerol 3-phosphate. Second, the mitochondrial outer membrane enzyme glycerol-3-phosphate acyltransferase esterifies an acyl-group to the sn-1 position of sn-glycerol 3-phosphate to form 1-acyl-sn-glycerol 3-phosphate (lysophosphatidic acid or LPA). The next three steps are localized to the endoplasmic reticulum membrane. The enzyme 1-acyl-sn-glycerol-3-phosphate acyltransferase converts LPA into phosphatidic acid (1,2-diacyl-sn-glycerol 3-phosphate) by esterifying an acyl-group to the sn-2 position of the glycerol backbone. Next, magnesium-dependent phosphatidate phosphatase catalyzes the conversion of phosphatidic acid into diacylglycerol. Last, the enzyme diacylglycerol O-acyltransferase synthesizes triacylglycerol from diacylglycerol and a fatty acyl-CoA.

Reactions among these elements
1. Dihydroxyacetone phosphate + NADH => Glycerol 3-phosphate + NAD; enzyme: Glycerol-3-phosphate dehydrogenase [NAD(+)], cytoplasmic (GPD1)
2. Tetradecanoyl-CoA  + Glycerol 3-phosphate => Coenzyme A + LysoPA(14:0/0:0); enzyme: Glycerol-3-phosphate acyltransferase (GNPAT), glycerol-3-phosphate acyltransferase
3. LysoPA(14:0/0:0) + Eicosapentaenoyl-CoA => Coenzyme A + PA(14:0/20:5(5Z,8Z,11Z,14Z,17Z)); enzyme: 1-Acyl-sn-glycerol-3-phosphate acyltransferase (AGPAT1)
4. PA(14:0/20:5(5Z,8Z,11Z,14Z,17Z)) + Water => DG(14:0/20:5(5Z,8Z,11Z,14Z,17Z)/0:0) + Phosphate; enzyme: Phosphatidate phosphatase
5. DG(14:0/20:5(5Z,8Z,11Z,14Z,17Z)/0:0) + Eicosadienoyl-CoA => TG(14:0/20:5(5Z,8Z,11Z,14Z,17Z)/20:2(11Z,14Z)) + Coenzyme A; enzyme: Diacylglycerol O-acyltransferase

Proteins
Glycerol-3-phosphate dehydrogenase [NAD(+)], cytoplasmic (GPD1, Q5EA88)

Metabolites
Coenzyme A; DG(14:0/20:5(5Z,8Z,11Z,14Z,17Z)/0:0); Dihydroxyacetone phosphate; Eicosadienoyl-CoA; Eicosapentaenoyl-CoA; Glycerol 3-phosphate; Hydrogen Ion; LysoPA(14:0/0:0); NAD; NADH; PA(14:0/20:5(5Z,8Z,11Z,14Z,17Z)); Phosphate; Tetradecanoyl-CoA ; TG(14:0/20:5(5Z,8Z,11Z,14Z,17Z)/20:2(11Z,14Z)); Water

References
PMID 16305752, PMID 16276094, PMID 11860120, PMID 19393038, PMID 11827942, PMID 12077321